Path2Models BMID000000141348: Fatty acid degradation
Organism: Stenotrophomonas maltophilia (strain K279a)
34 reactions and 25 genes.
The model assigns no subsystems; reactions are grouped by the KEGG pathway of their KEGG reaction, so a group may be only a fragment of its pathway. Arrows are two-way because the pipeline did not curate directions.

reaction | equation | compartment | EC | gene rule | PMID
Palmitoyl-CoA:oxygen 2-oxidoreductase | H(+) + palmitoyl-CoA + FAD <=> H(+) + FADH2 + (E)-hexadec-2-enoyl-CoA | intracellular | 1.3.3.6, 1.3.8.7, 1.3.8.8, 1.3.8.9, 1.3.99.-, 1.3.99.13, 1.3.99.3 | Smlt3648 | -
(S)-3-Hydroxyhexadecanoyl-CoA hydro-lyase | H2O + (E)-hexadec-2-enoyl-CoA <=> (S)-3-hydroxypalmitoyl-CoA | intracellular | 4.2.1.17, 4.2.1.74 | Smlt3556 | -
(S)-3-Hydroxyhexadecanoyl-CoA:NAD+ oxidoreductase | H(+) + NADH(2-) + 3-oxopalmitoyl-CoA(4-) <=> NAD(+) + (S)-3-hydroxypalmitoyl-CoA | intracellular | 1.1.1.211, 1.1.1.35 | Smlt2052 or Smlt3556 | -
(S)-3-Hydroxybutanoyl-CoA:NAD+ oxidoreductase | H(+) + NADH(2-) + acetoacetyl-CoA(4-) <=> (S)-3-hydroxybutanoyl-CoA(4-) + NAD(+) | intracellular | 1.1.1.157, 1.1.1.211, 1.1.1.35 | Smlt2052 or Smlt3556 | -
(S)-3-Hydroxybutanoyl-CoA hydro-lyase | H2O + crotonoyl-CoA(4-) <=> (S)-3-hydroxybutanoyl-CoA(4-) | intracellular | 4.2.1.-, 4.2.1.116, 4.2.1.17, 4.2.1.55 | Smlt3556 or Smlt1558 or MetaCyc_GJE8_251_MONOMER or MetaCyc_GJE8_252_MONOMER or MetaCyc_GJE8_2148_MONOMER or MetaCyc_GJE8_2173_MONOMER | -
(S)-3-Hydroxybutanoyl-CoA 3-epimerase | (R)-3-hydroxybutanoyl-CoA(4-) <=> (S)-3-hydroxybutanoyl-CoA(4-) | intracellular | 5.1.2.3 | Smlt3556 | -
(S)-hydroxyhexanoyl-CoA:NAD+ oxidoreductase | H(+) + NADH(2-) + 3-oxohexanoyl-CoA <=> (S)-3-hydroxyhexanoyl-CoA + NAD(+) | intracellular | 1.1.1.211, 1.1.1.35 | Smlt2052 or Smlt3556 | -
(S)-Hydroxyhexanoyl-CoA hydro-lyase | H2O + trans-hex-2-enoyl-CoA <=> (S)-3-hydroxyhexanoyl-CoA | intracellular | 4.2.1.-, 4.2.1.17, 4.2.1.74 | Smlt3556 | -
(S)-hydroxyoctanoyl-CoA:NAD+ oxidoreductase | H(+) + NADH(2-) + 3-oxooctanoyl-CoA <=> (S)-3-hydroxyoctanoyl-CoA + NAD(+) | intracellular | 1.1.1.211, 1.1.1.35 | Smlt2052 or Smlt3556 | -
(S)-Hydroxyoctanoyl-CoA hydro-lyase | H2O + trans-oct-2-enoyl-CoA <=> (S)-3-hydroxyoctanoyl-CoA | intracellular | 4.2.1.17, 4.2.1.74 | Smlt3556 | -
(S)-hydroxydecanoyl-CoA:NAD+ oxidoreductase | H(+) + NADH(2-) + 3-oxodecanoyl-CoA <=> (S)-3-hydroxydecanoyl-CoA + NAD(+) | intracellular | 1.1.1.211, 1.1.1.35 | Smlt2052 or Smlt3556 | -
(S)-Hydroxydecanoyl-CoA hydro-lyase | H2O + trans-dec-2-enoyl-CoA <=> (S)-3-hydroxydecanoyl-CoA | intracellular | 4.2.1.17, 4.2.1.74 | Smlt3556 or MetaCyc_GJE8_251_MONOMER or MetaCyc_GJE8_252_MONOMER or MetaCyc_GJE8_2148_MONOMER or MetaCyc_GJE8_2173_MONOMER or MetaCyc_GJE8_3442_MONOMER | -
(S)-3-hydroxydodecanoyl-CoA:NAD+ oxidoreductase | H(+) + NADH(2-) + 3-oxolauroyl-CoA <=> (S)-3-hydroxylauroyl-CoA + NAD(+) | intracellular | 1.1.1.211, 1.1.1.35 | Smlt2052 or Smlt3556 | -
(S)-3-Hydroxydodecanoyl-CoA hydro-lyase | H2O + trans-dodec-2-enoyl-CoA(4-) <=> (S)-3-hydroxylauroyl-CoA | intracellular | 4.2.1.17, 4.2.1.74 | Smlt3556 | -
primary_alcohol:NAD+ oxidoreductase | H(+) + NADH(2-) + aldehyde <=> NAD(+) + a primary alcohol | intracellular | 1.1.1.1, 1.1.1.71 | Smlt3978 or MetaCyc_GJE8_1713_MONOMER or MetaCyc_GJE8_2929_MONOMER or MetaCyc_GJE8_3846_MONOMER | -
(S)-3-Hydroxytetradecanoyl-CoA:NAD+ oxidoreductase | H(+) + NADH(2-) + 3-oxotetradecanoyl-CoA <=> (S)-3-hydroxytetradecanoyl-CoA + NAD(+) | intracellular | 1.1.1.211, 1.1.1.35 | Smlt2052 or Smlt3556 | -
(S)-3-Hydroxytetradecanoyl-CoA hydro-lyase | H2O + trans-tetradec-2-enoyl-CoA <=> (S)-3-hydroxytetradecanoyl-CoA | intracellular | 4.2.1.17, 4.2.1.74 | Smlt3556 | -
Aldehyde:NAD+ oxidoreductase | H2O + aldehyde + NAD(+) <=> 2 H(+) + NADH(2-) + fatty acid anion | intracellular | 1.2.1.3, 1.2.1.5 | Smlt2132 or MetaCyc_GJE8_1542_MONOMER or MetaCyc_GJE8_2074_MONOMER or MetaCyc_GJE8_2168_MONOMER or MetaCyc_GJE8_1527_MONOMER | -
Decanoyl-CoA:(acceptor) 2,3-oxidoreductase | H(+) + FADH2 + trans-dec-2-enoyl-CoA <=> H(+) + decanoyl-CoA + FAD | intracellular | 1.3.3.6, 1.3.8.7, 1.3.8.8, 1.3.99.-, 1.3.99.13, 1.3.99.3 | Smlt3648 | -
Decanoyl-CoA:acetyl-CoA C-acyltransferase | CoA + 3-oxolauroyl-CoA <=> acetyl-CoA(4-) + decanoyl-CoA | intracellular | 2.3.1.155, 2.3.1.16, 2.3.1.9 | Smlt2051 | -
butanoyl-CoA:acetyl-CoA C-butanoyltransferase | CoA + 3-oxohexanoyl-CoA <=> acetyl-CoA(4-) + butanoyl-CoA | intracellular | 2.3.1.155, 2.3.1.16, 2.3.1.9 | Smlt0164 or Smlt3525 or Smlt2051 | -
Hexanoyl-CoA:acetyl-CoA C-acyltransferase | CoA + 3-oxooctanoyl-CoA <=> acetyl-CoA(4-) + hexanoyl-CoA | intracellular | 2.3.1.155, 2.3.1.16, 2.3.1.9 | Smlt2051 | -
Octanoyl-CoA:acetyl-CoA C-acyltransferase | CoA + 3-oxodecanoyl-CoA <=> acetyl-CoA(4-) + octanoyl-CoA(4-) | intracellular | 2.3.1.155, 2.3.1.16, 2.3.1.9 | Smlt2051 | -
Lauroyl-CoA:acetyl-CoA C-acyltransferase | CoA + 3-oxotetradecanoyl-CoA <=> acetyl-CoA(4-) + lauroyl-CoA(4-) | intracellular | 2.3.1.155, 2.3.1.16, 2.3.1.9 | Smlt2051 | -
myristoyl-CoA:acetylCoA C-myristoyltransferase | CoA + 3-oxopalmitoyl-CoA(4-) <=> acetyl-CoA(4-) + myristoyl-CoA(4-) | intracellular | 2.3.1.155, 2.3.1.16, 2.3.1.9 | Smlt2051 | -
Acetyl-CoA:acetyl-CoA C-acetyltransferase | CoA + acetoacetyl-CoA(4-) <=> 2 acetyl-CoA(4-) | intracellular | 2.3.1.16, 2.3.1.9 | Smlt0164 or Smlt3525 | -
Tetradecanoyl-CoA:(acceptor) 2,3-oxidoreductase | H(+) + myristoyl-CoA(4-) + FAD <=> H(+) + FADH2 + trans-tetradec-2-enoyl-CoA | intracellular | 1.3.3.6, 1.3.8.7, 1.3.8.8, 1.3.8.9, 1.3.99.-, 1.3.99.13, 1.3.99.3 | Smlt3648 | -
Lauroyl-CoA:(acceptor) 2,3-oxidoreductase | H(+) + lauroyl-CoA(4-) + FAD <=> H(+) + FADH2 + trans-dodec-2-enoyl-CoA(4-) | intracellular | 1.3.3.6, 1.3.8.7, 1.3.8.8, 1.3.99.-, 1.3.99.13, 1.3.99.3 | Smlt3648 | -
Octanoyl-CoA:oxygen 2-oxidoreductase | H(+) + octanoyl-CoA(4-) + FAD <=> H(+) + FADH2 + trans-oct-2-enoyl-CoA | intracellular | 1.3.3.6, 1.3.8.7, 1.3.8.8, 1.3.99.-, 1.3.99.13, 1.3.99.3 | Smlt3648 | -
Hexanoyl-CoA:(acceptor) 2,3-oxidoreductase | H(+) + FADH2 + trans-hex-2-enoyl-CoA <=> H(+) + hexanoyl-CoA + FAD | intracellular | 1.3.3.6, 1.3.8.1, 1.3.8.7, 1.3.8.8, 1.3.99.-, 1.3.99.13, 1.3.99.2, 1.3.99.3 | Smlt3648 | -
Butanoyl-CoA:oxygen 2-oxidoreductase | H(+) + crotonoyl-CoA(4-) + FADH2 <=> H(+) + butanoyl-CoA + FAD | intracellular | 1.3.3.6, 1.3.8.1, 1.3.8.7, 1.3.99.-, 1.3.99.2, 1.3.99.3 | Smlt3648 | -
cis,cis-3,6-Dodecadienoyl-CoA delta3-cis-delta2-trans-isomerase | trans,cis-Lauro-2,6-dienoyl-CoA <=> cis,cis-3,6-Dodecadienoyl-CoA | intracellular | 5.3.3.8 | Smlt3556 | -
Glutaryl-CoA:(acceptor) 2,3-oxidoreductase (decarboxylating) | H(+) + CO(2) + crotonoyl-CoA(4-) + FADH2 <=> 2 H(+) + glutaryl-CoA(5-) + FAD | intracellular | 1.3.8.6, 1.3.99.7 | Smlt0199 | -
Palmitate:CoA ligase (AMP-forming) | diphosphate(3-) + AMP + palmitoyl-CoA <=> palmitate + CoA + ATP | intracellular | 6.2.1.12, 6.2.1.3 | Smlt2236a or MetaCyc_GJE8_1393_MONOMER or MetaCyc_GJE8_4388_MONOMER | -

Genes: Smlt3648, Smlt2052, Smlt3556, Smlt1558, MetaCyc_GJE8_251_MONOMER, MetaCyc_GJE8_252_MONOMER, MetaCyc_GJE8_2148_MONOMER, MetaCyc_GJE8_2173_MONOMER, Smlt0164, Smlt3525, Smlt2051, MetaCyc_GJE8_3442_MONOMER, Smlt3978, MetaCyc_GJE8_1713_MONOMER, MetaCyc_GJE8_2929_MONOMER, MetaCyc_GJE8_3846_MONOMER, Smlt0199, Smlt2132, MetaCyc_GJE8_1542_MONOMER, MetaCyc_GJE8_2074_MONOMER, MetaCyc_GJE8_2168_MONOMER, MetaCyc_GJE8_1527_MONOMER, Smlt2236a, MetaCyc_GJE8_1393_MONOMER, MetaCyc_GJE8_4388_MONOMER